A KEGG organism pathway
Organism: Phaeobacter sp. LSS9 (Prokaryotes > Bacteria > Alphaproteobacteria > Phaeobacter)
The steps and any description are KEGG's general ones. This genome's genes are matched to them by orthology.

Reaction sequence 1
(1) UDP-glucose => UDP-glucuronate. UDP-glucose + H2O + 2 NAD+ <=> UDP-glucuronate + 2 NADH + 2 H+ (R00286, EC 1.1.1.22). Catalysed by UDPglucose 6-dehydrogenase: D1820_18295.
(2) UDP-glucuronate <=> UDP-D-galacturonate (R01385, EC 5.1.3.6). Catalysed by UDP-glucuronate 4-epimerase: D1820_18290.

Further reactions
  D-Glucuronolactone <=> D-Glucarate. D-Glucuronolactone + NAD+ + 2 H2O <=> D-Glucarate + NADH + H+ (R02957, EC 1.2.1.3). Catalysed by aldehyde dehydrogenase (NAD+): D1820_18655, D1820_17380, D1820_13460, D1820_11195, D1820_11300, D1820_17775.
  2,5-Dioxopentanoate <=> 2-Oxoglutarate. 2,5-Dioxopentanoate + NADP+ + H2O <=> 2-Oxoglutarate + NADPH + H+ (R00264, EC 1.2.1.3). Catalysed by aldehyde dehydrogenase (NAD+): D1820_18655, D1820_17380, D1820_13460, D1820_11195, D1820_11300, D1820_17775.

Name of this pathway: Ascorbate and aldarate metabolism - Phaeobacter sp. LSS9
KEGG pathway phq00053
Class: Metabolism > Carbohydrate metabolism

Modules complete in this genome
  UDP-GlcA/GalA biosynthesis, UDP-Glc => UDP-GlcA => UDP-GalA (M00999)
